One subsystem of bg11-EX_photon_e:95.61-rnase_mutant_39Context_Model (extrevaro/e-merlin), a genome-scale metabolic model of an organism or community that the file does not name: 68 reactions and 30 genes.
The model file names no subsystems; reactions are grouped by the subsystem or pathway that their identifiers have in BiGG, VMH, KEGG or MetaCyc, so a group may be only a fragment of its pathway.

- H+ + NADPH + Acetoacetyl-ACP <-> (3R)-3-Hydroxyacyl-[acyl-carrier protein] + NADP+ in the cytosol. 3-oxoacyl-[acyl-carrier-protein] reductase (n-C4:0) (EC 1.1.1.100), encoded by SGL_RS00360 or SGL_RS07245 or SGL_RS12965.
- (3R)-3-Hydroxyacyl-[acyl-carrier protein] -> H2O + But-2-enoyl-[acyl-carrier protein] in the cytosol. 3-hydroxyacyl-[acyl-carrier-protein] dehydratase (n-C4:0) (EC 4.2.1.58), encoded by SGL_RS08755.
- But-2-enoyl-[acyl-carrier protein] + H+ + NADPH -> NADP+ + Butyryl-ACP (n-C4:0ACP) in the cytosol. Enoyl-[acyl-carrier-protein] reductase (NADPH) (n-C4:0) (EC 2.3.1.86), encoded by SGL_RS04250.
- H+ + Malonyl-[acyl-carrier protein] + Butyryl-ACP (n-C4:0ACP) -> 3-Oxohexanoyl-[acyl-carrier protein] + Acyl carrier protein + CO2 in the cytosol. 3-oxoacyl-[acyl-carrier-protein] synthase (n-C6:0) (EC 2.3.1.86), encoded by SGL_RS05665 or SGL_RS09720.
- H+ + NADPH + 3-Oxohexanoyl-[acyl-carrier protein] <-> (R)-3-Hydroxyhexanoyl-[acyl-carrier protein] + NADP+ in the cytosol. 3-oxoacyl-[acyl-carrier-protein] reductase (n-C6:0) (EC 1.1.1.100, 2.3.1.-, 2.3.1.85), encoded by SGL_RS00360 or SGL_RS07245 or SGL_RS12965.
- (R)-3-Hydroxyhexanoyl-[acyl-carrier protein] -> H2O + Trans-Hex-2-enoyl-[acyl-carrier protein] in the cytosol. 3-hydroxyacyl-[acyl-carrier-protein] dehydratase (n-C6:0) (EC 2.3.1.-, 2.3.1.85, 2.3.1.86), encoded by SGL_RS08755.
- Trans-Hex-2-enoyl-[acyl-carrier protein] + H+ + NADPH -> NADP+ + Hexanoyl-ACP (n-C6:0ACP) in the cytosol. Enoyl-[acyl-carrier-protein] reductase (NADPH) (n-C6:0) (EC 2.3.1.86), encoded by SGL_RS04250.
- H+ + Malonyl-[acyl-carrier protein] + Hexanoyl-ACP (n-C6:0ACP) -> 3-Oxooctanoyl-[acyl-carrier protein] + Acyl carrier protein + CO2 in the cytosol. 3-oxoacyl-[acyl-carrier-protein] synthase (n-C8:0) (EC 2.3.1.86), encoded by SGL_RS05665 or SGL_RS09720.
- H+ + NADPH + 3-Oxooctanoyl-[acyl-carrier protein] <-> (R)-3-Hydroxyoctanoyl-[acyl-carrier protein] + NADP+ in the cytosol. 3-oxoacyl-[acyl-carrier-protein] reductase (n-C8:0) (EC 1.1.1.100, 2.3.1.-, 2.3.1.85), encoded by SGL_RS00360 or SGL_RS07245 or SGL_RS12965.
- (R)-3-Hydroxyoctanoyl-[acyl-carrier protein] -> H2O + Trans-Oct-2-enoyl-[acyl-carrier protein] in the cytosol. 3-hydroxyacyl-[acyl-carrier-protein] dehydratase (n-C8:0) (EC 2.3.1.-, 2.3.1.85, 2.3.1.86), encoded by SGL_RS08755.
- Trans-Oct-2-enoyl-[acyl-carrier protein] + H+ + NADPH -> NADP+ + Octanoyl-ACP (n-C8:0ACP) in the cytosol. Enoyl-[acyl-carrier-protein] reductase (NADPH) (n-C8:0) (EC 2.3.1.86), encoded by SGL_RS04250.
- H+ + Malonyl-[acyl-carrier protein] + Octanoyl-ACP (n-C8:0ACP) -> 3-Oxodecanoyl-[acyl-carrier protein] + Acyl carrier protein + CO2 in the cytosol. 3-oxoacyl-[acyl-carrier-protein] synthase (n-C10:0) (EC 2.3.1.86), encoded by SGL_RS05665 or SGL_RS09720.
- 3-Oxodecanoyl-[acyl-carrier protein] + H+ + NADPH <-> (R)-3-Hydroxydecanoyl-[acyl-carrier protein] + NADP+ in the cytosol. 3-oxoacyl-[acyl-carrier-protein] reductase (n-C10:0) (EC 1.1.1.100, 2.3.1.-, 2.3.1.85), encoded by SGL_RS00360 or SGL_RS07245 or SGL_RS12965.
- (R)-3-Hydroxydecanoyl-[acyl-carrier protein] -> H2O + Trans-Dec-2-enoyl-[acyl-carrier protein] in the cytosol. 3-hydroxyacyl-[acyl-carrier-protein] dehydratase (n-C10:0) (EC 2.3.1.-, 2.3.1.85, 2.3.1.86), encoded by SGL_RS08755.
- Trans-Dec-2-enoyl-[acyl-carrier protein] + H+ + NADPH -> NADP+ + Decanoyl-ACP (n-C10:0ACP) in the cytosol. Enoyl-[acyl-carrier-protein] reductase (NADPH) (n-C10:0) (EC 2.3.1.86), encoded by SGL_RS04250.
- H+ + Malonyl-[acyl-carrier protein] + Decanoyl-ACP (n-C10:0ACP) -> 3-Oxododecanoyl-[acyl-carrier protein] + Acyl carrier protein + CO2 in the cytosol. 3-oxoacyl-[acyl-carrier-protein] synthase (n-C12:0) (EC 2.3.1.86), encoded by SGL_RS05665 or SGL_RS09720.
- H+ + NADPH + 3-Oxododecanoyl-[acyl-carrier protein] <-> (R)-3-Hydroxydodecanoyl-[acyl-carrier protein] + NADP+ in the cytosol. 3-oxoacyl-[acyl-carrier-protein] reductase (n-C12:0) (EC 1.1.1.100, 2.3.1.-, 2.3.1.85), encoded by SGL_RS00360 or SGL_RS07245 or SGL_RS12965.
- (R)-3-Hydroxydodecanoyl-[acyl-carrier protein] -> H2O + Trans-Dodec-2-enoyl-[acyl-carrier protein] in the cytosol. 3-hydroxyacyl-[acyl-carrier-protein] dehydratase (n-C12:0) (EC 2.3.1.-, 2.3.1.85, 2.3.1.86), encoded by SGL_RS08755.
- Trans-Dodec-2-enoyl-[acyl-carrier protein] + H+ + NADPH -> NADP+ + Dodecanoyl-ACP (n-C12:0ACP) in the cytosol. Enoyl-[acyl-carrier-protein] reductase (NADPH) (n-C12:0) (EC 2.3.1.86), encoded by SGL_RS04250.
- H+ + Malonyl-[acyl-carrier protein] + Dodecanoyl-ACP (n-C12:0ACP) -> 3-Oxotetradecanoyl-[acyl-carrier protein] + Acyl carrier protein + CO2 in the cytosol. 3-oxoacyl-[acyl-carrier-protein] synthase (n-C14:0) (EC 2.3.1.86), encoded by SGL_RS05665 or SGL_RS09720.
- H+ + NADPH + 3-Oxotetradecanoyl-[acyl-carrier protein] -> (R)-3-Hydroxytetradecanoyl-[acyl-carrier protein] + NADP+ in the cytosol. 3-oxoacyl-[acyl-carrier-protein] reductase (n-C14:0) (EC 1.1.1.100, 2.3.1.-, 2.3.1.85), encoded by SGL_RS00360 or SGL_RS07245 or SGL_RS12965.
- (R)-3-Hydroxytetradecanoyl-[acyl-carrier protein] -> H2O + Trans-Tetradec-2-enoyl-[acyl-carrier protein] in the cytosol. 3-hydroxyacyl-[acyl-carrier-protein] dehydratase (n-C14:0) (EC 2.3.1.-, 2.3.1.85, 2.3.1.86), encoded by SGL_RS08755.
- Trans-Tetradec-2-enoyl-[acyl-carrier protein] + H+ + NADPH -> NADP+ + Myristoyl-ACP (n-C14:0ACP) in the cytosol. Enoyl-[acyl-carrier-protein] reductase (NADPH) (n-C14:0) (EC 2.3.1.86), encoded by SGL_RS04250.
- H+ + Malonyl-[acyl-carrier protein] + Myristoyl-ACP (n-C14:0ACP) -> 3-Oxohexadecanoyl-[acyl-carrier protein] + Acyl carrier protein + CO2 in the cytosol. 3-oxoacyl-[acyl-carrier-protein] synthase (n-C16:0) (EC 2.3.1.86), encoded by SGL_RS05665 or SGL_RS09720.
- H+ + NADPH + 3-Oxohexadecanoyl-[acyl-carrier protein] <-> R-3-hydroxypalmitoyl-[acyl-carrier protein] + NADP+ in the cytosol. 3-oxoacyl-[acyl-carrier-protein] reductase (n-C16:0) (EC 1.1.1.100, 2.3.1.-, 2.3.1.85), encoded by SGL_RS00360 or SGL_RS07245 or SGL_RS12965.
- R-3-hydroxypalmitoyl-[acyl-carrier protein] -> H2O + Trans-Hexadec-2-enoyl-[acyl-carrier protein] in the cytosol. 3-hydroxyacyl-[acyl-carrier-protein] dehydratase (n-C16:0) (EC 2.3.1.-, 2.3.1.85, 2.3.1.86), encoded by SGL_RS08755.
- Trans-Hexadec-2-enoyl-[acyl-carrier protein] + H+ + NADPH -> NADP+ + Palmitoyl-ACP (n-C16:0ACP) in the cytosol. Enoyl-[acyl-carrier-protein] reductase (NADPH) (n-C16:0) (EC 1.3.1.10), encoded by SGL_RS04250.
- H+ + Malonyl-[acyl-carrier protein] + Palmitoyl-ACP (n-C16:0ACP) -> 3-Oxooctadecanoyl-[acyl-carrier protein] + Acyl carrier protein + CO2 in the cytosol. 3-oxoacyl-[acyl-carrier-protein] synthase (n-C18:0) (EC 2.3.1.41), encoded by SGL_RS05665 or SGL_RS09720.
- H+ + NADPH + 3-Oxooctadecanoyl-[acyl-carrier protein] -> (R)-3-Hydroxyoctadecanoyl-[acyl-carrier protein] + NADP+ in the cytosol. 3-oxoacyl-[acyl-carrier-protein] reductase (n-C18:0) (EC 1.1.1.100), encoded by SGL_RS00360 or SGL_RS07245 or SGL_RS12965.
- (R)-3-Hydroxyoctadecanoyl-[acyl-carrier protein] -> H2O + Trans-octadec-2-enoyl-[acyl-carrier protein] in the cytosol. 3-hydroxyacyl-[acyl-carrier-protein] dehydratase (n-C18:0) (EC 2.3.1.-, 4.2.1.-, 4.2.1.61), encoded by SGL_RS08755.
- Trans-octadec-2-enoyl-[acyl-carrier protein] + H+ + NADPH -> NADP+ + Octadecanoyl-ACP (n-C18:0ACP) in the cytosol. Enoyl-[acyl-carrier-protein] reductase (NADPH) (n-C18:0) (EC 1.3.1.10), encoded by SGL_RS04250.
- Trans-Dec-2-enoyl-[acyl-carrier protein] <-> Cis-dec-3-enoyl-[acyl-carrier protein] (n-C10:1) in the cytosol. Trans-2-decenoyl-ACP isomerase, no gene assigned.
- H+ + Malonyl-[acyl-carrier protein] + Cis-dec-3-enoyl-[acyl-carrier protein] (n-C10:1) -> 3-oxo-cis-dodec-5-enoyl-[acyl-carrier protein] + Acyl carrier protein + CO2 in the cytosol. 3-oxoacyl-[acyl-carrier-protein] synthase (n-C12:1) (EC 2.3.1.41), encoded by SGL_RS05665 or SGL_RS09720.
- H+ + NADPH + 3-oxo-cis-dodec-5-enoyl-[acyl-carrier protein] -> (R)-3-hydroxy-cis-dodec-5-enoyl-[acyl-carrier protein] + NADP+ in the cytosol. 3-oxoacyl-[acyl-carrier-protein] reductase (n-C12:1) (EC 1.1.1.100), encoded by SGL_RS07245.
- (R)-3-hydroxy-cis-dodec-5-enoyl-[acyl-carrier protein] -> H2O + Trans-3-cis-5-dodecenoyl-[acyl-carrier protein] in the cytosol. 3-hydroxyacyl-[acyl-carrier-protein] dehydratase (n-C12:1) (EC 4.2.1.61), encoded by SGL_RS08755.
- Trans-3-cis-5-dodecenoyl-[acyl-carrier protein] + H+ + NADPH -> NADP+ + Cis-dodec-5-enoyl-[acyl-carrier protein] (n-C12:1) in the cytosol. Enoyl-[acyl-carrier-protein] reductase (NADPH) (n-C12:1) (EC 1.3.1.10), encoded by SGL_RS04250.
- H+ + Malonyl-[acyl-carrier protein] + Cis-dodec-5-enoyl-[acyl-carrier protein] (n-C12:1) -> 3-oxo-cis-myristol-7-eoyl-[acyl-carrier protein] + Acyl carrier protein + CO2 in the cytosol. 3-oxoacyl-[acyl-carrier-protein] synthase (n-C14:1) (EC 2.3.1.41), encoded by SGL_RS05665 or SGL_RS09720.
- H+ + NADPH + 3-oxo-cis-myristol-7-eoyl-[acyl-carrier protein] -> (R)-3-hydroxy-cis-myristol-7-eoyl-[acyl-carrier protein] + NADP+ in the cytosol. 3-oxoacyl-[acyl-carrier-protein] reductase (n-C14:1) (EC 1.1.1.100), encoded by SGL_RS07245.
- (R)-3-hydroxy-cis-myristol-7-eoyl-[acyl-carrier protein] -> H2O + Trans-3-cis-7-myristoleoyl-[acyl-carrier protein] in the cytosol. 3-hydroxyacyl-[acyl-carrier-protein] dehydratase (n-C14:1) (EC 4.2.1.61), encoded by SGL_RS08755.
- Trans-3-cis-7-myristoleoyl-[acyl-carrier protein] + H+ + NADPH -> NADP+ + Cis-tetradec-7-enoyl-[acyl-carrier protein] (n-C14:1) in the cytosol. Enoyl-[acyl-carrier-protein] reductase (NADPH) (n-C14:1) (EC 1.3.1.10), encoded by SGL_RS04250.
- H+ + Malonyl-[acyl-carrier protein] + Cis-tetradec-7-enoyl-[acyl-carrier protein] (n-C14:1) -> 3-oxo-cis-palm-9-eoyl-[acyl-carrier protein] + Acyl carrier protein + CO2 in the cytosol. 3-oxoacyl-[acyl-carrier-protein] synthase (n-C16:1) (EC 2.3.1.41), encoded by SGL_RS05665 or SGL_RS09720.
- H+ + NADPH + 3-oxo-cis-palm-9-eoyl-[acyl-carrier protein] -> (R)-3-hydroxy-cis-palm-9-eoyl-[acyl-carrier protein] + NADP+ in the cytosol. 3-oxoacyl-[acyl-carrier-protein] reductase (n-C16:1) (EC 1.1.1.100), encoded by SGL_RS07245.
- (R)-3-hydroxy-cis-palm-9-eoyl-[acyl-carrier protein] -> H2O + Trans-3-cis-9-palmitoleoyl-[acyl-carrier protein] in the cytosol. 3-hydroxyacyl-[acyl-carrier-protein] dehydratase (n-C16:1) (EC 4.2.1.61), encoded by SGL_RS08755.
- Trans-3-cis-9-palmitoleoyl-[acyl-carrier protein] + H+ + NADPH -> NADP+ + Cis-hexadec-9-enoyl-[acyl-carrier protein] (n-C16:1) in the cytosol. Enoyl-[acyl-carrier-protein] reductase (NADPH) (n-C16:1) (EC 1.3.1.10), encoded by SGL_RS04250.
- H+ + Malonyl-[acyl-carrier protein] + Cis-hexadec-9-enoyl-[acyl-carrier protein] (n-C16:1) -> 3-oxo-cis-vacc-11-enoyl-[acyl-carrier protein] + Acyl carrier protein + CO2 in the cytosol. 3-oxoacyl-[acyl-carrier-protein] synthase (n-C18:1) (EC 2.3.1.179), encoded by SGL_RS05665 or SGL_RS09720.
- H+ + NADPH + 3-oxo-cis-vacc-11-enoyl-[acyl-carrier protein] -> (R)-3-hydroxy-cis-vacc-11-enoyl-[acyl-carrier protein] + NADP+ in the cytosol. 3-oxoacyl-[acyl-carrier-protein] reductase (n-C18:1) (EC 1.1.1.100), encoded by SGL_RS07245.
- (R)-3-hydroxy-cis-vacc-11-enoyl-[acyl-carrier protein] -> H2O + Trans-3-cis-11-vacceoyl-[acyl-carrier protein] in the cytosol. 3-hydroxyacyl-[acyl-carrier-protein] dehydratase (n-C18:1) (EC 4.2.1.61), encoded by SGL_RS08755.
- Trans-3-cis-11-vacceoyl-[acyl-carrier protein] + H+ + NADPH -> NADP+ + Cis-octadec-11-enoyl-[acyl-carrier protein] (n-C18:1) in the cytosol. Enoyl-[acyl-carrier-protein] reductase (NADPH) (n-C18:1) (EC 1.3.1.10), encoded by SGL_RS04250.
- ATP C10H12N5O13P3 + 2 D-Alanine <-> ADP C10H12N5O10P2 + H+ + Phosphate + D-Alanyl-D-alanine in the cytosol. D-alanine-D-alanine ligase (reversible) (EC 6.3.2.4), encoded by SGL_RS07575.
- ATP C10H12N5O13P3 + D-Alanyl-D-alanine + UDP-N-acetylmuramoyl-L-alanyl-D-gamma-glutamyl-meso-2,6-diaminopimelate -> ADP C10H12N5O10P2 + H+ + Phosphate + UDP-N-acetylmuramoyl-L-alanyl-D-glutamyl-meso-2,6-diaminopimeloyl-D-alanyl-D-alanine in the cytosol. UDP-N-acetylmuramoyl-L-alanyl-D-glutamyl-meso-2,6-diaminopimeloyl-D-alanyl-D-alanine synthetase (EC 6.3.2.10), encoded by SGL_RS10140.
- Undecaprenyl phosphate + UDP-N-acetylmuramoyl-L-alanyl-D-glutamyl-meso-2,6-diaminopimeloyl-D-alanyl-D-alanine -> UMP C9H11N2O9P + Undecaprenyl-diphospho-N-acetylmuramoyl-L-alanyl-D-glutamyl-meso-2,6-diaminopimeloyl-D-alanyl-D-alanine in the cytosol. Phospho-N-acetylmuramoyl-pentapeptide-transferase (meso-2,6-diaminopimelate) (EC 2.7.8.13), encoded by SGL_RS16390.
- Undecaprenyl-diphospho-N-acetylmuramoyl-L-alanyl-D-glutamyl-meso-2,6-diaminopimeloyl-D-alanyl-D-alanine + UDP-N-acetyl-D-glucosamine -> H+ + UDP C9H11N2O12P2 + Undecaprenyl-diphospho-N-acetylmuramoyl-(N-acetylglucosamine)-L-ala-D-glu-meso-2,6-diaminopimeloyl-D-ala-D-ala in the cytosol. UDP-N-acetylglucosamine-N-acetylmuramyl-(pentapeptide)pyrophosphoryl-undecaprenol N-acetylglucosamine transferase (EC 2.4.1.227), encoded by SGL_RS17830.
- H+ + UTP C9H11N2O15P3 + D-Glucose 1-phosphate <-> Diphosphate + UDPglucose in the cytosol. UTP-glucose-1-phosphate uridylyltransferase (irreversible) (EC 2.7.7.64, 2.7.7.9), encoded by SGL_RS15915.
- D-Glutamate <-> L-Glutamate in the cytosol. Glutamate racemase (EC 5.1.1.3), encoded by SGL_RS08125.
- Acetyl-CoA + D-Glucosamine 1-phosphate -> H+ + CoA + N-Acetyl-D-glucosamine 1-phosphate in the cytosol. Glucosamine-1-phosphate N-acetyltransferase (EC 2.3.1.157, 2.3.1.4), encoded by SGL_RS16850.
- H+ + UTP C9H11N2O15P3 + N-Acetyl-D-glucosamine 1-phosphate -> Diphosphate + UDP-N-acetyl-D-glucosamine in the cytosol. UDP-N-acetylglucosamine diphosphorylase (EC 2.7.7.23), encoded by SGL_RS16850.
- Phosphoenolpyruvate + UDP-N-acetyl-D-glucosamine -> Phosphate + UDP-N-acetyl-3-O-(1-carboxyvinyl)-D-glucosamine in the cytosol. UDP-N-acetylglucosamine 1-carboxyvinyltransferase (EC 2.5.1.7), encoded by SGL_RS13460.
- H+ + NADPH + UDP-N-acetyl-3-O-(1-carboxyvinyl)-D-glucosamine -> NADP+ + UDP-N-acetylmuramate in the cytosol. UDP-N-acetylenolpyruvoylglucosamine reductase (EC 1.3.1.98), encoded by SGL_RS17055.
- ATP C10H12N5O13P3 + L-Alanine + UDP-N-acetylmuramate -> ADP C10H12N5O10P2 + H+ + Phosphate + UDP-N-acetylmuramoyl-L-alanine in the cytosol. UDP-N-acetylmuramoyl-L-alanine synthetase (EC 6.3.2.8), encoded by SGL_RS17050.
- ATP C10H12N5O13P3 + D-Glutamate + UDP-N-acetylmuramoyl-L-alanine -> ADP C10H12N5O10P2 + H+ + Phosphate + UDP-N-acetylmuramoyl-L-alanyl-D-glutamate in the cytosol. UDP-N-acetylmuramoyl-L-alanyl-D-glutamate synthetase (EC 6.3.2.9), encoded by SGL_RS07755.
- ATP C10H12N5O13P3 + Meso-2,6-Diaminoheptanedioate + UDP-N-acetylmuramoyl-L-alanyl-D-glutamate -> ADP C10H12N5O10P2 + H+ + Phosphate + UDP-N-acetylmuramoyl-L-alanyl-D-gamma-glutamyl-meso-2,6-diaminopimelate in the cytosol. UDP-N-acetylmuramoyl-L-alanyl-D-glutamyl-meso-2,6-diaminopimelate synthetase (EC 6.3.2.13), encoded by SGL_RS16625.
- H+ + DTTP C10H13N2O14P3 + D-Glucose 1-phosphate -> Diphosphate + DTDPglucose in the cytosol. Glucose-1-phosphate thymidylyltransferase (EC 2.7.7.24), encoded by SGL_RS13560.
- DTDPglucose -> H2O + DTDP-4-dehydro-6-deoxy-D-glucose in the cytosol. DTDPglucose 4,6-dehydratase (EC 4.2.1.46), encoded by SGL_RS09825 or SGL_RS15130.
- DTDP-4-dehydro-6-deoxy-D-glucose -> DTDP-4-dehydro-6-deoxy-L-mannose in the cytosol. DTDP-4-dehydrorhamnose 3,5-epimerase (EC 5.1.3.13), encoded by SGL_RS03555 or SGL_RS12335.
- L-Glutamine + D-Fructose 6-phosphate -> L-Glutamate + D-Glucosamine 6-phosphate in the cytosol. Glutamine-fructose-6-phosphate transaminase (EC 2.6.1.16), encoded by SGL_RS02630.
- D-Glucosamine 1-phosphate <-> D-Glucosamine 6-phosphate in the cytosol. Phosphoglucosamine mutase (EC 5.4.2.10), encoded by SGL_RS07655.
- H2O + 1D-myo-Inositol 1-phosphate -> Phosphate + Myo-Inositol in the cytosol. Myo-inositol 1-phosphatase (EC 3.1.3.25), encoded by SGL_RS08510 or SGL_RS10525 or SGL_RS17125.
- H2O + Undecaprenyl diphosphate -> H+ + Phosphate + Undecaprenyl phosphate in the cytosol. Undecaprenyl-diphosphatase, encoded by SGL_RS13530.

Genes: SGL_RS08755, SGL_RS00360, SGL_RS07245, SGL_RS12965, SGL_RS05665, SGL_RS09720, SGL_RS07575, SGL_RS15915, SGL_RS04250, SGL_RS08125, SGL_RS16850, SGL_RS13560, SGL_RS02630, SGL_RS08510, SGL_RS10525, SGL_RS17125, SGL_RS16390, SGL_RS17055, SGL_RS07655, SGL_RS03555, SGL_RS12335, SGL_RS09825, SGL_RS15130, SGL_RS13530, SGL_RS16625, SGL_RS13460, SGL_RS17830, SGL_RS07755, SGL_RS17050, SGL_RS10140

Subsystem: Cell Envelope Biosynthesis